Cardiolipin Biosynthesis CL(22:6(4Z,7Z,10Z,13Z,16Z,19Z)/18:1(9Z)/16:1(9Z)/20:5(5Z,8Z,11Z,14Z,17Z)) (SMP0241633)

Organism: Homo sapiens
Category: Metabolite Pathway / Metabolic

Reactions among these elements:
1. Dihydroxyacetone phosphate + NADH => Glycerol 3-phosphate + NAD; catalysed by Glycerol-3-phosphate dehydrogenase [NAD(+)], cytoplasmic (GPD1)
2. Docosahexaenoyl-CoA + Glycerol 3-phosphate => Coenzyme A + LysoPA(22:6(4Z,7Z,10Z,13Z,16Z,19Z)/0:0); catalysed by Glycerol-3-phosphate acyltransferase (GPAM)
3. LysoPA(22:6(4Z,7Z,10Z,13Z,16Z,19Z)/0:0) + Oleoyl-CoA => PA(22:6(4Z,7Z,10Z,13Z,16Z,19Z)/18:1(9Z)) + Coenzyme A; catalysed by 1-Acyl-sn-glycerol-3-phosphate acyltransferase epsilon (AGPAT5)
4. Cytidine triphosphate + PA(22:6(4Z,7Z,10Z,13Z,16Z,19Z)/18:1(9Z)) => Pyrophosphate + CDP-DG(22:6(4Z,7Z,10Z,13Z,16Z,19Z)/18:1(9Z)); catalysed by Phosphatidate cytidylyltransferase 2 (CDS2)
5. CDP-DG(22:6(4Z,7Z,10Z,13Z,16Z,19Z)/18:1(9Z)) + Glycerol 3-phosphate => PGP(22:6(4Z,7Z,10Z,13Z,16Z,19Z)/18:1(9Z)) + Cytidine monophosphate; catalysed by CDP-diacylglycerol--glycerol-3-phosphate 3-phosphatidyltransferase, mitochondrial (PGS1)

Proteins:
Glycerol-3-phosphate dehydrogenase [NAD(+)], cytoplasmic (GPD1, P21695); 1-Acyl-sn-glycerol-3-phosphate acyltransferase epsilon (AGPAT5, Q9NUQ2); Phosphatidate cytidylyltransferase 2 (CDS2, O95674); CDP-diacylglycerol--glycerol-3-phosphate 3-phosphatidyltransferase, mitochondrial (PGS1, Q32NB8); Phosphatidylglycerophosphatase and protein-tyrosine phosphatase 1 (PTPMT1, Q8WUK0); Cardiolipin synthase (CRLS1, Q9UJA2); Glycerol-3-phosphate acyltransferase

Genes in the diagram:
GPAM

Metabolites:
CDP-DG(16:1(9Z)/20:5(5Z,8Z,11Z,14Z,17Z)); CDP-DG(22:6(4Z,7Z,10Z,13Z,16Z,19Z)/18:1(9Z)); Coenzyme A; Cytidine monophosphate; Cytidine triphosphate; Dihydroxyacetone phosphate; Docosahexaenoyl-CoA; Glycerol 3-phosphate; Hydrogen Ion; LysoPA(22:6(4Z,7Z,10Z,13Z,16Z,19Z)/0:0); NAD; NADH; Oleoyl-CoA; PA(22:6(4Z,7Z,10Z,13Z,16Z,19Z)/18:1(9Z)); PG(16:0/16:0); PGP(22:6(4Z,7Z,10Z,13Z,16Z,19Z)/18:1(9Z)); Phosphate; Pyrophosphate; Water

Description:
Cardiolipin (CL) is an important component of the inner mitochondrial membrane where it constitutes about 20% of the total lipid composition. It is essential for the optimal function of numerous enzymes that are involved in mitochondrial energy metabolism (Wikipedia). Cardiolipin biosynthesis occurs mainly in the mitochondria, but there also exists an alternative synthesis route for CDP-diacylglycerol that takes place in the endoplasmic reticulum. This second route may supplement this pathway. All membrane-localized enzymes are coloured dark green in the image. First, dihydroxyacetone phosphate (or glycerone phosphate) from glycolysis is used by the cytosolic enzyme glycerol-3-phosphate dehydrogenase [NAD(+)] to synthesize sn-glycerol 3-phosphate. Second, the mitochondrial outer membrane enzyme glycerol-3-phosphate acyltransferase esterifies an acyl-group to the sn-1 position of sn-glycerol 3-phosphate to form 1-acyl-sn-glycerol 3-phosphate (lysophosphatidic acid or LPA). Third, the enzyme 1-acyl-sn-glycerol-3-phosphate acyltransferase converts LPA into phosphatidic acid (PA or 1,2-diacyl-sn-glycerol 3-phosphate) by esterifying an acyl-group to the sn-2 position of the glycerol backbone. PA is then transferred to the inner mitochondrial membrane to continue cardiolipin synthesis. Fourth, magnesium-dependent phosphatidate cytidylyltransferase catalyzes the conversion of PA into CDP-diacylglycerol. Fifth, CDP-diacylglycerol--glycerol-3-phosphate 3-phosphatidyltransferase synthesizes phosphatidylglycerophosphate (PGP). Sixth, phosphatidylglycerophosphatase and protein-tyrosine phosphatase dephosphorylates PGP to form phosphatidylglycerol (PG). Last, cardiolipin synthase catalyzes the synthesis of cardiolipin by transferring a phosphatidyl group from a second CDP-diacylglycerol to PG. It requires a divalent metal cation cofactor.

References:
PMID 16678169, PMID 21173190, PMID 22409430, PMID 18238778, PMID 24549054, PMID 7772607, PMID 14702039, PMID 17974005